# Styrene degradation - Curtobacterium sp. MR_MD2014
KEGG pathway cum00643
Organism: Curtobacterium sp. MR_MD2014 (Prokaryotes > Bacteria > Actinomycetota > Curtobacterium)
Derived from the reference map by orthology, which does not show that the pathway is active here.
Class: Metabolism > Xenobiotics biodegradation and metabolism

Reactions:
- Acrylamide => Acrylic acid. Acrylic acid + Ammonia <=> Acrylamide + H2O (R05551, EC 3.5.1.4). Catalysed by amidase: NI26_07615, NI26_08340, NI26_09235.
- 3-Vinylcatechol => 2-Hydroxy-6-oxoocta-2,4,7-trienoate. 3-Vinylcatechol + Oxygen <=> 2-Hydroxy-6-oxoocta-2,4,7-trienoate (R05404, EC 1.13.11.2). Catalysed by catechol 2,3-dioxygenase: NI26_02770.
- 2-Phenylacetamide => Phenylacetic acid. 2-Phenylacetamide + H2O <=> Phenylacetic acid + Ammonia (R02540, EC 3.5.1.4). Catalysed by amidase: NI26_07615, NI26_08340, NI26_09235.
